One subsystem of 224308.43 (emmamglass/ProbioticsAndWomensHealth), a genome-scale metabolic model of Bacillus subtilis subsp. subtilis str. 168: 3 reactions and 3 genes.
The model file names no subsystems; reactions are grouped by the subsystem or pathway that their identifiers have in BiGG, VMH, KEGG or MetaCyc, so a group may be only a fragment of its pathway.
Gene identifiers with a prefix, such as bcew:DM40_3864, appear to be sequence matches in KEGG and can belong to other species.

- 2-Hydroxy-5-methyl-cis,cis-muconate ⇌ 2-Oxo-5-methyl-cis-muconate in the cytosol. 2-Hydroxy-5-Methyl-Cis,Cis-Muconate 2-Oxo-5-Methyl-Cis-Muconate Isomerase (EC 5.3.2.-), encoded by bcew:DM40_3864 or bsu:BSU37540.
- 4-Methylcatechol + O2 → 2-Hydroxy-5-methyl-cis,cis-muconic semialdehyde + H+ in the cytosol. 4-Methylcatechol:oxygen 2,3-oxidoreductase(decyclizing) (EC 1.13.11.2), encoded by bsu:BSU08240.
- 3-Methylcatechol + O2 → 2-Hydroxy-6-oxo-hept-2,4-dienoate + H+ in the cytosol. 3-Methylcatechol:oxygen 2,3-oxidoreductase(decyclizing) (EC 1.13.11.2), encoded by bsu:BSU08240.

Genes: bcew:DM40_3864, bsu:BSU37540, bsu:BSU08240

Subsystem: Xylene degradation